Escherichia coli serotype O:1B/Salmonella enterica serotype O:42 O antigen biosynthesis in an organism or community that the file does not name
Subsystem of L_lactis_310 (DriesClose/Validation-PaRMMoSaHN), a genome-scale metabolic model of an organism or community that the file does not name. It holds 4 reactions and 2 genes.

1. UDP-N-acetyl-D-glucosamine 2-epimerase (rxn00292_c0), EC 5.1.3.14
   H2O + UDP-N-acetylglucosamine → UDP + N-Acetyl-D-mannosamine  (cytosol)
   Genes: MAHDIM_07225
   KEGG R00414; MetaNetX MNXR105025

2. UDP-N-acetyl-D-glucosamine 2-epimerase (rxn00297_c0), EC 5.1.3.14
   UDP-N-acetylglucosamine ⇌ UDP-N-acetyl-D-mannosamine  (cytosol)
   Genes: MAHDIM_07225
   MetaNetX MNXR105024

3. N-acetyl-D-mannosamine N-acetylmannosaminohydrolase (rxn01953_c0), EC 5.1.3.14
   H2O + UDP-N-acetyl-D-mannosamine → UDP + N-Acetyl-D-mannosamine  (cytosol)
   Genes: MAHDIM_07225
   MetaNetX MNXR107680

4. UDP-N-acetyl-D-glucosamine:undecaprenyl-phosphate N-acetyl-D-glucosamine phosphotransferase (rxn08040_c0), EC 2.7.8.33
   UDP-N-acetylglucosamine + Undecaprenylphosphate ⇌ UMP + Undecaprenyl diphospho N-acetyl-glucosamine  (cytosol)
   Genes: MAHDIM_10180

Genes: MAHDIM_07225, MAHDIM_10180